AGORA2 Streptococcus sanguinis SK353: genome-scale metabolic model of Streptococcus sanguinis SK353 (version 2.01)
AGORA2 reconstructs the metabolism of human-associated microbes: drafts from KBase/ModelSEED refined with the DEMETER pipeline (Heinken et al. 2023, PMID 36658342).

The model has 1478 reactions, 1438 metabolites and 1014 genes. Metabolites by compartment: cytosol 1298, extracellular space 140.

Subsystems (reactions, genes):
- Glycerophospholipid metabolism: 196, 51
- Exchange/demand reaction: 152, 121
- Transport, extracellular: 138, 117
- Fatty acid synthesis: 105, 5
- Cell wall biosynthesis: 62, 40
- Nucleotide interconversion: 58, 47
- Glycolysis/gluconeogenesis: 33, 49
- Xenobiotics metabolism: 33, 30
- Vitamin B12 metabolism: 30, 26
- Folate metabolism: 29, 36
- Valine, leucine, and isoleucine metabolism: 26, 19
- Methionine and cysteine metabolism: 26, 36
- Pyrimidine synthesis: 22, 17
- Arginine and proline metabolism: 20, 23
- Pyruvate metabolism: 20, 38
- Peptide metabolism: 19, 4
- Aminosugar metabolism: 19, 29
- Starch and sucrose metabolism: 18, 15
- Histidine metabolism: 17, 24
- Pyrimidine catabolism: 17, 23
- Ubiquinone and other terpenoid-quinone biosynthesis: 16, 1
- Phenylalanine metabolism: 16, 23
- Pentose phosphate pathway: 16, 21
- Flavonoid, isoflavonoid, and polyphenol metabolism: 15, 16
- Tryptophan metabolism: 14, 19
- NAD metabolism: 14, 18
- Purine catabolism: 13, 16
- Pentose and glucuronate interconversions: 13, 17
- Glycine, serine, alanine, and threonine metabolism: 13, 19
- Fructose and mannose metabolism: 13, 20
- Reactions with no subsystem: 12, 12
- Purine synthesis: 11, 11
- Lysine metabolism: 10, 11
- CoA synthesis: 10, 13
- Galactose metabolism: 10, 15
- Propanoate metabolism: 9, 21
- Sphingolipid metabolism: 9, 10
- Alanine and aspartate metabolism: 9, 9
- Vitamin B6 metabolism: 8, 9
- Urea cycle: 8, 9
- Glutamate metabolism: 8, 10
- Miscellaneous: 8, 14
- Tyrosine metabolism: 7, 19
- Vitamin B2 metabolism: 7, 13
- Heme synthesis: 7, 8
- Squalene and cholesterol synthesis: 7, 16
- Beta-alanine metabolism: 6, 11
- Butanoate metabolism: 6, 8
- Sulfur metabolism: 6, 12
- Glutathione metabolism: 6, 6
- Inositol phosphate metabolism: 6, 6
- Terpenoid backbone biosynthesis: 6, 4
- Plant polysaccharide degradation: 5, 4
- Citric acid cycle: 5, 6
- N-glycan degradation: 5, 8
- Cholesterol metabolism: 5, 5
- O-glycan degradation: 5, 4
- Thiamine metabolism: 5, 11
- Benzoate degradation: 4, 5
- Nucleotide salvage pathway: 4, 7
- Phenylpropanoid biosynthesis: 4, 2
- Drug metabolism: 4, 2
- Nucleotide sugar metabolism: 4, 9
- Vitamin A metabolism: 4, 9
- Unassigned: 4, 7
- Zeatin biosynthesis: 3, 3
- Aminobenzoate degradation: 3, 5
- Fatty acid oxidation: 3, 5
- Ascorbate and aldarate metabolism: 3, 5
- Tetrahydrobiopterin metabolism: 3, 2
- Glyoxylate and dicarboxylate metabolism: 3, 5
- Atrazine degradation: 2, 4
- C5-branched dibasic acid metabolism: 2, 4
- Bile acid metabolism: 2, 3
- tRNA Charging: 2, 3
- Geraniol degradation: 2, 4
- Xylene degradation: 2, 1
- Lipopolysaccharide biosynthesis: 2, 3
- Histone phosphorylation: 2, 5
- Limonene and pinene degradation: 2, 2
- ROS detoxification: 2, 5
- Taurine and hypotaurine metabolism: 2, 4
- Others: 2, 8
- Carbon fixation pathways in prokaryotes: 1, 1
- Steroid metabolism: 1, 1
- Biotin metabolism: 1, 4
- Toluene degradation: 1, 1
- Nicotine degradation: 1, 1
- Heparan sulfate degradation: 1, 1
- Glycosphingolipid metabolism: 1, 4
- Arachidonic acid metabolism: 1, 1
- Biosynthesis of siderophore group nonribosomal peptides: 1, 3
- Primary amine metabolism: 1, 3
- Oxalate metabolism: 1, 1
- Cyanoamino acid metabolism: 1, 2
- Oxidative phosphorylation: 1, 2
- Lipoate metabolism: 1, 1
- Isoquinoline alkaloid biosynthesis: 1, 1
- Carbon fixation in photosynthetic organisms: 1, 1
- Selenoamino acid metabolism: 1, 3
- CoA catabolism: 1, 1
- Bile acid synthesis: 1, 6